One subsystem of Path2Models BMID000000142008, a genome-scale metabolic model of Porphyromonas asaccharolytica (strain ATCC 25260 / DSM 20707 / VPI 4198): 3 reactions and 2 genes.
The model assigns no subsystems; reactions are grouped by the KEGG pathway of their KEGG reaction, so a group may be only a fragment of its pathway. Arrows are two-way because the pipeline did not curate directions.

1. L-Valine:2-oxoglutarate aminotransferase, EC 2.6.1.42, 2.6.1.6
   3-methyl-2-oxobutanoate + L-glutamate ⇌ L-valine zwitterion + 2-oxoglutarate  (intracellular)
   Genes: PORAS_RS02045 [Poras_0417] or MetaCyc_GJ3V_426_MONOMER
   KEGG R01214

2. L-Isoleucine:2-oxoglutarate aminotransferase, EC 2.6.1.42, 2.6.1.67
   2-oxoglutarate + L-isoleucine zwitterion ⇌ (S)-3-methyl-2-oxovalerate + L-glutamate  (intracellular)
   Genes: PORAS_RS02045 [Poras_0417] or MetaCyc_GJ3V_426_MONOMER
   KEGG R02199

3. L-Leucine:2-oxoglutarate aminotransferase, EC 2.6.1.42, 2.6.1.6, 2.6.1.67
   4-methyl-2-oxopentanoate + L-glutamate ⇌ L-leucine zwitterion + 2-oxoglutarate  (intracellular)
   Genes: PORAS_RS02045 [Poras_0417] or MetaCyc_GJ3V_426_MONOMER
   KEGG R01090

Genes: PORAS_RS02045, MetaCyc_GJ3V_426_MONOMER

Subsystem: Glucosinolate biosynthesis